Path2Models BMID000000140819: Histidine metabolism
Organism: Rhodopseudomonas palustris (strain TIE-1)
19 reactions and 29 genes.
The model assigns no subsystems; reactions are grouped by the KEGG pathway of their KEGG reaction, so a group may be only a fragment of its pathway. Arrows are two-way because the pipeline did not curate directions.

reaction | equation | compartment | EC | gene rule | PMID
N-Methylhistamine:oxygen oxidoreductase (deaminating) (copper-containing) | H2O + N(tele)-methylhistaminium + dioxygen <-> NH4(+) + hydrogen peroxide + 1-methylimidazole-4-acetaldehyde | intracellular | 1.4.3.4 | Rpal_0413 | -
N-Formimino-L-glutamate iminohydrolase | H2O + N-formimidoyl-L-glutamate(1-) <-> N-formyl-L-glutamate(2-) + NH4(+) | intracellular | 3.5.3.13 | - | -
N-Formyl-L-glutamate amidohydrolase | formate + L-glutamate <-> N-formyl-L-glutamate(2-) + H2O | intracellular | 3.5.1.68 | MetaCyc_GHPC_987_MONOMER or MetaCyc_GHPC_1492_MONOMER | -
L-histidine ammonia-lyase (urocanate-forming) | NH4(+) + trans-urocanate <-> L-histidine zwitterion | intracellular | 4.3.1.3 | - | -
L-histidinal:NAD+ oxidoreductase | H2O + L-histidinal + NAD(+) <-> 2 H(+) + NADH(2-) + L-histidine zwitterion | intracellular | 1.1.1.23 | Rpal_5022 or MetaCyc_GHPC_5074_MONOMER | -
Imidazole acetaldehyde:NAD+ oxidoreductase | 2 H(+) + NADH(2-) + imidazole-4-acetate <-> imidazole-4-acetaldehyde + H2O + NAD(+) | intracellular | 1.2.1.3 | Rpal_1399 or Rpal_2445 | -
L-Histidinol:NAD+ oxidoreductase | H(+) + NADH(2-) + L-histidinal <-> L-histidinol(1+) + NAD(+) | intracellular | 1.1.1.23 | Rpal_5022 or MetaCyc_GHPC_5074_MONOMER | -
L-Histidinol-phosphate phosphohydrolase | L-histidinol(1+) + phosphate <-> L-histidinol phosphate(1-) + H2O | intracellular | 3.1.3.15 | MetaCyc_GHPC_985_MONOMER or MetaCyc_GHPC_4554_MONOMER | -
5-Amino-2-oxopentanoate:2-oxoglutarate aminotransferase | 3-(imidazol-4-yl)-2-oxopropyl phosphate(2-) + L-glutamate <-> L-histidinol phosphate(1-) + 2-oxoglutarate | intracellular | 2.6.1.9 | Rpal_4927 or MetaCyc_GHPC_4977_MONOMER | -
R00270 | H(+) + H2O + 4-oxoglutaramate <-> H(+) + NH4(+) + 2-oxoglutarate | intracellular | - | - | -
1-(5-phospho-D-ribosyl)-ATP:diphosphate phospho-alpha-D-ribosyl-transferase | ATP + 5-phosphoribosyl diphosphate <-> diphosphate(3-) + 1-(5-phospho-D-ribosyl)-ATP | intracellular | 2.4.2.17 | Rpal_1340 or Rpal_1341 or MetaCyc_GHPC_1356_MONOMER or MetaCyc_GHPC_1355_MONOMER | -
Phosphoribosyl-ATP pyrophosphohydrolase | H(+) + diphosphate(3-) + 1-(5-phosphoribosyl)-5'-AMP <-> 1-(5-phospho-D-ribosyl)-ATP + H2O | intracellular | 3.6.1.31 | Rpal_0316 or Rpal_5186 or MetaCyc_GHPC_320_MONOMER or MetaCyc_GHPC_5245_MONOMER | -
D-erythro-1-(Imidazol-4-yl)glycerol 3-phosphate hydro-lyase | 3-(imidazol-4-yl)-2-oxopropyl phosphate(2-) + H2O <-> D-erythro-1-(imidazol-4-yl)glycerol 3-phosphate(2-) | intracellular | 4.2.1.19 | Rpal_0311 or MetaCyc_GHPC_315_MONOMER | -
R04558 | H(+) + D-erythro-1-(imidazol-4-yl)glycerol 3-phosphate(2-) + 5-amino-1-(5-phospho-D-ribosyl)imidazole-4-carboxamide(2-) + L-glutamate <-> 5-[(5-phospho-1-deoxy-D-ribulos-1-ylimino)methylamino]-1-(5-phospho-D-ribosyl)imidazole-4-carboxamide + L-glutamine zwitterion | intracellular | 2.4.2.-, 4.1.3.- | Rpal_0315 or Rpal_0313 or MetaCyc_GHPC_317_MONOMER or MetaCyc_GHPC_319_MONOMER | -
N-(5'-Phospho-D-ribosylformimino)-5-amino-1- (5''-phospho-D-ribosyl)-4-imidazolecarboxamide ketol-isomerase | 1-(5-phospho-D-ribosyl)-5-[(5-phospho-D-ribosylamino)methylideneamino]imidazole-4-carboxamide(4-) <-> 5-[(5-phospho-1-deoxy-D-ribulos-1-ylimino)methylamino]-1-(5-phospho-D-ribosyl)imidazole-4-carboxamide | intracellular | 5.3.1.16 | Rpal_0314 or MetaCyc_GHPC_318_MONOMER | -
1-(5-phospho-D-ribosyl)-AMP 1,6-hydrolase | 1-(5-phospho-D-ribosyl)-5-[(5-phospho-D-ribosylamino)methylideneamino]imidazole-4-carboxamide(4-) <-> 1-(5-phosphoribosyl)-5'-AMP + H2O | intracellular | 3.5.4.19 | Rpal_3871 or MetaCyc_GHPC_3910_MONOMER | -
4-imidazolone-5-propanoate amidohydrolase | H(+) + H2O + 4-Imidazolone-5-propanoate <-> H(+) + N-formimidoyl-L-glutamate(1-) | intracellular | 3.5.2.7 | - | -
4,5-Dihydro-4-oxo-5-imidazolepropanoate hydro-lyase | H(+) + 4-Imidazolone-5-propanoate <-> H(+) + H2O + trans-urocanate | intracellular | 4.2.1.49 | - | -
R04282 | H(+) + H2O + 4-Imidazolone-5-propanoate <-> H(+) + formyl-isoglutamine | intracellular | - | - | -

Genes: Rpal_1399, Rpal_2445, Rpal_0413, Rpal_1340, Rpal_1341, MetaCyc_GHPC_1356_MONOMER, MetaCyc_GHPC_1355_MONOMER, Rpal_5022, MetaCyc_GHPC_5074_MONOMER, Rpal_4927, MetaCyc_GHPC_4977_MONOMER, Rpal_0311, MetaCyc_GHPC_315_MONOMER, Rpal_0314, MetaCyc_GHPC_318_MONOMER, Rpal_3871, MetaCyc_GHPC_3910_MONOMER, Rpal_0316, Rpal_5186, MetaCyc_GHPC_320_MONOMER, MetaCyc_GHPC_5245_MONOMER, Rpal_0315, Rpal_0313, MetaCyc_GHPC_317_MONOMER, MetaCyc_GHPC_319_MONOMER, MetaCyc_GHPC_985_MONOMER, MetaCyc_GHPC_4554_MONOMER, MetaCyc_GHPC_987_MONOMER, MetaCyc_GHPC_1492_MONOMER